Valine, leucine and isoleucine biosynthesis in Bifidobacterium moukalabense
Subsystem of 1333651.0 (lanl/friendlyNets), a genome-scale metabolic model of Bifidobacterium moukalabense. It holds 11 reactions and 10 genes.
The model file names no subsystems; reactions are grouped by the subsystem or pathway that their identifiers have in BiGG, VMH, KEGG or MetaCyc, so a group may be only a fragment of its pathway.

1. (R)-2,3-Dihydroxy-3-methylpentanoate:NADP+ oxidoreductase (isomerizing) (rxn03435_c0), EC 1.1.1.86
   2,3-Dihydroxy-3-methylvalerate + NADP <-> (R)-3-Hydroxy-3-methyl-2-oxopentanoate + NADPH + H+  (cytosol)
   Genes: WP_034876187.1 or WP_137655594.1

2. L-Valine:pyruvate aminotransferase (rxn00904_c0), EC 2.6.1.66
   L-Valine + Pyruvate <-> L-Alanine + 3-Methyl-2-oxobutanoate  (cytosol)
   Genes: WP_137656163.1

3. acetyl-CoA:3-methyl-2-oxobutanoate C-acetyltransferase (thioester-hydrolysing, carboxymethyl-forming) (rxn00902_c0), EC 2.3.3.13, 4.1.3.12
   H2O + Acetyl-CoA + 3-Methyl-2-oxobutanoate -> 2-Isopropylmalate + CoA + H+  (cytosol)
   Genes: WP_034876373.1

4. 2-Isopropylmalate hydro-lyase (rxn02789_c0), EC 4.2.1.33
   2-Isopropylmalate <-> H2O + 2-Isopropylmaleate  (cytosol)
   Genes: WP_034876450.1 or (WP_034876450.1 and WP_034876448.1) or WP_034876448.1

5. 3-Isopropylmalate hydro-lyase (rxn02811_c0), EC 4.2.1.33
   3-Isopropylmalate <-> 2-Isopropylmaleate + H2O  (cytosol)
   Genes: WP_034876450.1 or (WP_034876450.1 and WP_034876448.1) or WP_034876448.1

6. 3-Isopropylmalate:NAD+ oxidoreductase (rxn03062_c0), EC 1.1.1.85
   NAD + 3-Isopropylmalate <-> 2-isopropyl-3-oxosuccinate + NADH + H+  (cytosol)
   Genes: WP_137652866.1

7. 2-Oxo-4-methyl-3-carboxypentanoate decarboxylation (rxn01208_c0)
   H+ + 2-isopropyl-3-oxosuccinate -> CO2 + 4MOP  (cytosol)

8. (R)-2,3-Dihydroxy-3-methylpentanoate hydro-lyase (rxn03437_c0), EC 4.2.1.9
   2,3-Dihydroxy-3-methylvalerate -> H2O + 3MOP  (cytosol)
   Genes: WP_034877197.1

9. (2R,3S)-3-methylmalate:NAD+ oxidoreductase (rxn00735_c0), EC 1.1.1.85
   NADH + CO2 + 2-Oxobutyrate <-> D-erythro-3-Methylmalate + NAD  (cytosol)
   Genes: WP_137652866.1

10. (R)-2,3-Dihydroxy-3-methylbutanoate:NADP+ oxidoreductase (isomerizing) (rxn03068_c0), EC 1.1.1.86
   NADP + 2,3-Dihydroxy-isovalerate <-> 2-Oxo-3-hydroxyisovalerate + NADPH + H+  (cytosol)
   Genes: WP_034876187.1 or WP_137655594.1

11. pyruvate:2-oxobutanoate acetaldehydetransferase (decarboxylating) (rxn08043_c0), EC 2.2.1.6
   Pyruvate + H+ + 2-Oxobutyrate -> 2-Aceto-2-hydroxybutanoate + CO2  (cytosol)
   Genes: WP_034876514.1 or WP_137648263.1

Genes: WP_034876373.1, WP_034876187.1, WP_137655594.1, WP_137656163.1, WP_034876450.1, WP_034876448.1, WP_137652866.1, WP_034877197.1, WP_034876514.1, WP_137648263.1